One subsystem of SRR9222105.asm1 (Gibbons-Lab/2021_microbiome_course_data), a genome-scale metabolic model of an organism or community that the file does not name: 10 reactions and 7 genes.
The model file names no subsystems; reactions are grouped by the subsystem or pathway that their identifiers have in BiGG, VMH, KEGG or MetaCyc, so a group may be only a fragment of its pathway.

- H2O + Two linked disacharide pentapeptide and tripeptide murein units (uncrosslinked, middle of chain) -> D-Alanine + Two linked disacharide tetrapeptide and tripeptide murein units (uncrosslinked, middle of chain) in the periplasm. Murein D,D-carboxypeptidase (murein5p3p) (periplasm) (EC 3.4.16.4), encoded by k141_30_189 or k141_30_303.
- 2 Undecaprenyl-diphospho-N-acetylmuramoyl-(N-acetylglucosamine)-L-ala-D-glu-meso-2,6-diaminopimeloyl-D-ala-D-ala [cytosol] -> 2 H+ [cytosol] + Two linked disacharide pentapeptide murein units (uncrosslinked, middle of chain) [periplasm] + 2 Undecaprenyl diphosphate [cytosol]. Murein polymerizing transglycosylase, encoded by k141_10_2 or k141_30_266 or k141_41_107 or k141_51_17 or k141_5_29 or (k141_10_2 and k141_5_29) or (k141_30_266 and k141_5_29).
- Two linked disacharide pentapeptide murein units (uncrosslinked, middle of chain) -> D-Alanine + Two disacharide linked murein units, pentapeptide crosslinked tetrapeptide (A2pm->D-ala) (middle of chain) in the periplasm. Murein crosslinking transpeptidase 1A:(A2pm->D-ala) (periplasm), encoded by k141_30_266 or k141_41_107 or k141_51_17.
- H2O + Two disacharide linked murein units, pentapeptide crosslinked tetrapeptide (A2pm->D-ala) (middle of chain) -> D-Alanine + Two disacharide linked murein units, tetrapeptide corsslinked tetrapeptide (A2pm->D-ala) (middle of chain) in the periplasm. Murein D,D-carboxypeptidase (murein5px4p) (periplasm) (EC 3.4.16.4), encoded by k141_30_189 or k141_30_303.
- Two linked disacharide pentapeptide murein units (uncrosslinked, middle of chain) -> D-Alanyl-D-alanine + Two disacharide linked murein units, pentapeptide corsslinked tripeptide (A2pm->A2pm) (middle of chain) in the periplasm. Murein crosslinking transpeptidase 1B:(A2pm->A2pm) (periplasm), encoded by k141_30_266 or k141_51_17.
- H2O + Two linked disacharide pentapeptide murein units (uncrosslinked, middle of chain) -> D-Alanine + Two linked disacharide pentapeptide and tetrapeptide murein units (uncrosslinked, middle of chain) in the periplasm. Murein D,D-carboxypeptidase (murein5p5p) (periplasm) (EC 3.4.16.4), encoded by k141_30_189 or k141_30_303.
- H2O + Two linked disacharide pentapeptide and tetrapeptide murein units (uncrosslinked, middle of chain) -> D-Alanine + Two linked disacharide tetrapeptide murein units (uncrosslinked, middle of chain) in the periplasm. Murein D,D-carboxypeptidase (murein5p4p) (periplasm) (EC 3.4.16.4), encoded by k141_30_189 or k141_30_303.
- Two linked disacharide pentapeptide murein units (uncrosslinked, middle of chain) [periplasm] + Undecaprenyl-diphospho-N-acetylmuramoyl-(N-acetylglucosamine)-L-ala-D-glu-meso-2,6-diaminopimeloyl-D-ala-D-ala [cytosol] -> H+ [cytosol] + Three linked disacharide pentapeptide murein units (uncrosslinked, middle of chain) [periplasm] + Undecaprenyl diphosphate [cytosol]. Murein polymerizing transglycosylase 2 (three linked units), encoded by k141_30_266 or k141_51_17 or k141_5_29 or (k141_10_2 and k141_5_29) or (k141_30_266 and k141_5_29).
- Three linked disacharide pentapeptide murein units (uncrosslinked, middle of chain) -> 2 D-Alanine + Three disacharide linked murein units (pentapeptide crosslinked tetrapeptide (A2pm->D-ala) tetrapeptide corsslinked tetrapeptide (A2pm->D-ala)) (middle of chain) in the periplasm. Murein crosslinking transpeptidase 1A:(A2pm->D-ala) (periplasm), encoded by k141_30_266 or k141_41_107 or k141_51_17.
- H2O + Three disacharide linked murein units (pentapeptide crosslinked tetrapeptide (A2pm->D-ala) tetrapeptide corsslinked tetrapeptide (A2pm->D-ala)) (middle of chain) -> D-Alanine + Three disacharide linked murein units (tetrapeptide crosslinked tetrapeptide (A2pm->D-ala) & tetrapeptide corsslinked tetrapeptide (A2pm->D-ala)) (middle of chain) in the periplasm. Murein D,D-carboxypeptidase (murein5px4px4p) (periplasm) (EC 3.4.16.4), encoded by k141_30_189 or k141_30_303.

Subsystem: Murein Biosynthesis